Nitrotoluene degradation - Enterobacter sp. HNDS-6
KEGG pathway enth00633
Organism: Enterobacter sp. HNDS-6 (Prokaryotes > Bacteria > Enterobacteria > Enterobacter)
Projected from a reference pathway through KEGG orthologs, so not all of it need apply to this organism.
Only part of this genome's gene assignments is listed here.
Class: Metabolism > Xenobiotics biodegradation and metabolism

[Reactions]
  Trinitrotoluene => 4-Hydroxylamino-2,6-dinitrotoluene. Trinitrotoluene + 2 NADPH + 2 H+ <=> 4-Hydroxylamino-2,6-dinitrotoluene + 2 NADP+ + H2O (R08014, EC 1.-.-.-). Catalysed by nitroreductase / dihydropteridine reductase: nfsB (ABFI50_14625).
  Trinitrotoluene => 4-Hydroxylamino-2,6-dinitrotoluene. Trinitrotoluene + 2 NADH + 2 H+ <=> 4-Hydroxylamino-2,6-dinitrotoluene + 2 NAD+ + H2O (R08017, EC 1.-.-.-). Catalysed by nitroreductase / dihydropteridine reductase: nfsB.
  Trinitrotoluene => 2-Hydroxylamino-4,6-dinitrotoluene. Trinitrotoluene + 2 NADH + 2 H+ <=> 2-Hydroxylamino-4,6-dinitrotoluene + 2 NAD+ + H2O (R08042, EC 1.-.-.-). Catalysed by nitroreductase / dihydropteridine reductase: nfsB.
